Cardiolipin Biosynthesis CL(13:0/13:0/15:0/i-17:0) (SMP0303105)

Organism: Mus musculus
Category: Metabolite Pathway / Metabolic

Summary
Cardiolipin (CL) is an important component of the inner mitochondrial membrane where it constitutes about 20% of the total lipid composition. It is essential for the optimal function of numerous enzymes that are involved in mitochondrial energy metabolism (Wikipedia). Cardiolipin biosynthesis occurs mainly in the mitochondria, but there also exists an alternative synthesis route for CDP-diacylglycerol that takes place in the endoplasmic reticulum. This second route may supplement this pathway. All membrane-localized enzymes are coloured dark green in the image. First, dihydroxyacetone phosphate (or glycerone phosphate) from glycolysis is used by the cytosolic enzyme glycerol-3-phosphate dehydrogenase [NAD(+)] to synthesize sn-glycerol 3-phosphate. Second, the mitochondrial outer membrane enzyme glycerol-3-phosphate acyltransferase esterifies an acyl-group to the sn-1 position of sn-glycerol 3-phosphate to form 1-acyl-sn-glycerol 3-phosphate (lysophosphatidic acid or LPA). Third, the enzyme 1-acyl-sn-glycerol-3-phosphate acyltransferase converts LPA into phosphatidic acid (PA or 1,2-diacyl-sn-glycerol 3-phosphate) by esterifying an acyl-group to the sn-2 position of the glycerol backbone. PA is then transferred to the inner mitochondrial membrane to continue cardiolipin synthesis. Fourth, magnesium-dependent phosphatidate cytidylyltransferase catalyzes the conversion of PA into CDP-diacylglycerol. Fifth, CDP-diacylglycerol--glycerol-3-phosphate 3-phosphatidyltransferase synthesizes phosphatidylglycerophosphate (PGP). Sixth, phosphatidylglycerophosphatase and protein-tyrosine phosphatase dephosphorylates PGP to form phosphatidylglycerol (PG). Last, cardiolipin synthase catalyzes the synthesis of cardiolipin by transferring a phosphatidyl group from a second CDP-diacylglycerol to PG. It requires a divalent metal cation cofactor.

References
PMID 3027100, PMID 3755721, PMID 3015943, PMID 1721057, PMID 16682971, PMID 16141072